One subsystem of TRUNC_070 (petemeng/metagenomics-best-practices), a genome-scale metabolic model of an organism or community that the file does not name: 42 reactions and 3 genes.

1. Succinyl-CoA:acetyl-CoA C-acyltransferase, EC 2.3.1.16, 2.3.1.9
   CoA + 3-Oxoadipyl-CoA → Acetyl-CoA + Succinyl-CoA  (cytosol)
   Genes: TRUNC_070__k141_18579_16 or TRUNC_070__k141_56029_11

2. Acetyl-CoA:acetyl-CoA C-acetyltransferase, EC 2.3.1.16, 2.3.1.9
   2 Acetyl-CoA ⇌ CoA + Acetoacetyl-CoA  (cytosol)
   Genes: TRUNC_070__k141_18579_16 or TRUNC_070__k141_56029_11

3. (S)-3-Hydroxybutanoyl-CoA:NAD+ oxidoreductase, EC 1.1.1.35
   NAD + (S)-3-Hydroxybutyryl-CoA ⇌ H+ + NADH + Acetoacetyl-CoA  (cytosol)
   Genes: TRUNC_070__k141_18579_15

4. acetyl-CoA:propanoyl-CoA 2-C-acetyltransferase, EC 2.3.1.16, 2.3.1.9
   Acetyl-CoA + Propionyl-CoA ⇌ CoA + 2-Methylacetoacetyl-CoA  (cytosol)
   Genes: TRUNC_070__k141_18579_16 or TRUNC_070__k141_56029_11

5. butanoyl-CoA:acetyl-CoA C-butanoyltransferase, EC 2.3.1.16, 2.3.1.9
   Acetyl-CoA + Butyryl-CoA ⇌ CoA + 3-Oxohexanoyl-CoA  (cytosol)
   Genes: TRUNC_070__k141_18579_16 or TRUNC_070__k141_56029_11

6. (S)-Hydroxyhexanoyl-CoA:NAD+ oxidoreductase, EC 1.1.1.35
   NAD + (S)-Hydroxyhexanoyl-CoA ⇌ H+ + NADH + 3-Oxohexanoyl-CoA  (cytosol)
   Genes: TRUNC_070__k141_18579_15

7. Octanoyl-CoA:acetyl-CoA C-acyltransferase, EC 2.3.1.16, 2.3.1.9
   Acetyl-CoA + Octanoyl-CoA ⇌ CoA + 3-Oxodecanoyl-CoA  (cytosol)
   Genes: TRUNC_070__k141_18579_16 or TRUNC_070__k141_56029_11

8. (S)-Hydroxydecanoyl-CoA:NAD+ oxidoreductase, EC 1.1.1.35
   NAD + (S)-Hydroxydecanoyl-CoA ⇌ H+ + NADH + 3-Oxodecanoyl-CoA  (cytosol)
   Genes: TRUNC_070__k141_18579_15

9. myristoyl-CoA:acetylCoA C-myristoyltransferase, EC 2.3.1.16, 2.3.1.9
   Acetyl-CoA + Myristoyl-CoA ⇌ CoA + 3-Oxopalmitoyl-CoA  (cytosol)
   Genes: TRUNC_070__k141_18579_16 or TRUNC_070__k141_56029_11

10. (S)-3-Hydroxyhexadecanoyl-CoA:NAD+ oxidoreductase, EC 1.1.1.35
   NAD + (S)-3-Hydroxyhexadecanoyl-CoA ⇌ H+ + NADH + 3-Oxopalmitoyl-CoA  (cytosol)
   Genes: TRUNC_070__k141_18579_15

11. Decanoyl-CoA:acetyl-CoA C-acyltransferase, EC 2.3.1.16, 2.3.1.9
   Acetyl-CoA + Decanoyl-CoA ⇌ CoA + 3-Oxododecanoyl-CoA  (cytosol)
   Genes: TRUNC_070__k141_18579_16 or TRUNC_070__k141_56029_11

12. (S)-3-Hydroxydodecanoyl-CoA:NAD+ oxidoreductase, EC 1.1.1.35
   NAD + (S)-3-Hydroxydodecanoyl-CoA ⇌ H+ + NADH + 3-Oxododecanoyl-CoA  (cytosol)
   Genes: TRUNC_070__k141_18579_15

13. Hexanoyl-CoA:acetyl-CoA C-acyltransferase, EC 2.3.1.16, 2.3.1.9
   Acetyl-CoA + Hexanoyl-CoA ⇌ CoA + 3-Oxooctanoyl-CoA  (cytosol)
   Genes: TRUNC_070__k141_18579_16 or TRUNC_070__k141_56029_11

14. (S)-Hydroxyoctanoyl-CoA:NAD+ oxidoreductase, EC 1.1.1.35
   NAD + (S)-Hydroxyoctanoyl-CoA ⇌ H+ + NADH + 3-Oxooctanoyl-CoA  (cytosol)
   Genes: TRUNC_070__k141_18579_15

15. rxn03796, EC 2.3.1.16, 2.3.1.9
   CoA + Benzoyl acetyl-CoA ⇌ H+ + Acetyl-CoA + Benzoyl-CoA  (cytosol)
   Genes: TRUNC_070__k141_18579_16 or TRUNC_070__k141_56029_11

16. Acyl-CoA:acetyl-CoA C-acyltransferase, EC 2.3.1.16, 2.3.1.9
   Acetyl-CoA + Acyl-CoA ⇌ CoA + 3-Oxoacyl-CoA  (cytosol)
   Genes: TRUNC_070__k141_18579_16 or TRUNC_070__k141_56029_11

17. (3S)-3-Hydroxyacyl-CoA:NAD+ oxidoreductase, EC 1.1.1.35
   NAD + (S)-3-Hydroxyacyl-CoA ⇌ H+ + NADH + 3-Oxoacyl-CoA  (cytosol)
   Genes: TRUNC_070__k141_18579_15

18. Lauroyl-CoA:acetyl-CoA C-acyltransferase, EC 2.3.1.16, 2.3.1.9
   Acetyl-CoA + Lauroyl-CoA ⇌ CoA + 3-Oxotetradecanoyl-CoA  (cytosol)
   Genes: TRUNC_070__k141_18579_16 or TRUNC_070__k141_56029_11

19. (S)-3-Hydroxytetradecanoyl-CoA:NAD+ oxidoreductase, EC 1.1.1.35
   H+ + NADH + 3-Oxotetradecanoyl-CoA → NAD + (S)-3-Hydroxytetradecanoyl-CoA  (cytosol)
   Genes: TRUNC_070__k141_18579_15

20. rxn07681, EC 2.3.1.16, 2.3.1.9
   Acetyl-CoA + OPC6-CoA ⇌ CoA + 3-Oxo-OPC8-CoA  (cytosol)
   Genes: TRUNC_070__k141_18579_16 or TRUNC_070__k141_56029_11

21. rxn07680, EC 1.1.1.35
   NAD + 3-Hydroxy-OPC8-CoA ⇌ H+ + NADH + 3-Oxo-OPC8-CoA  (cytosol)
   Genes: TRUNC_070__k141_18579_15

22. rxn07685, EC 2.3.1.16, 2.3.1.9
   Acetyl-CoA + OPC4-CoA ⇌ CoA + 3-Oxo-OPC6-CoA  (cytosol)
   Genes: TRUNC_070__k141_18579_16 or TRUNC_070__k141_56029_11

23. rxn07684, EC 1.1.1.35
   NAD + 3-Hydroxy-OPC6-CoA ⇌ H+ + NADH + 3-Oxo-OPC6-CoA  (cytosol)
   Genes: TRUNC_070__k141_18579_15

24. rxn07689, EC 2.3.1.16, 2.3.1.9
   Acetyl-CoA + (+)-7-Isojasmonic acid CoA ⇌ CoA + 3-Oxo-OPC4-CoA  (cytosol)
   Genes: TRUNC_070__k141_18579_16 or TRUNC_070__k141_56029_11

25. rxn07688, EC 1.1.1.35
   NAD + 3-Hydroxy-OPC4-CoA ⇌ H+ + NADH + 3-Oxo-OPC4-CoA  (cytosol)
   Genes: TRUNC_070__k141_18579_15

26. rxn07727, EC 2.3.1.16, 2.3.1.9
   Acetyl-CoA + (4Z,7Z,10Z,13Z,16Z,19Z)-Docosahexaenoyl-CoA ⇌ CoA + (6Z,9Z,12Z,15Z,18Z,21Z)-3-Oxotetracosahexa-6,9,12,15,18,21-enoyl-CoA  (cytosol)
   Genes: TRUNC_070__k141_18579_16 or TRUNC_070__k141_56029_11

27. rxn07743, EC 2.3.1.16, 2.3.1.9
   Acetyl-CoA + (4Z,7Z,10Z,13Z,16Z)-Docosapentaenoyl-CoA ⇌ CoA + (6Z,9Z,12Z,15Z,18Z)-3-Oxotetracosapenta-6,9,12,15,18-enoyl-CoA  (cytosol)
   Genes: TRUNC_070__k141_18579_16 or TRUNC_070__k141_56029_11

28. 7-methyl-3-oxo-6-octenoyl-CoA:acetyl-CoA C-acyltransferase, EC 2.3.1.16, 2.3.1.9
   CoA + 7-Methyl-3-oxo-6-octenoyl-CoA ⇌ Acetyl-CoA + 5-Methylhex-4-enoyl-CoA  (cytosol)
   Genes: TRUNC_070__k141_18579_16 or TRUNC_070__k141_56029_11

29. 3-methylcrotonyl-CoA:acetyl-CoA C-acyltransferase, EC 2.3.1.16, 2.3.1.9
   CoA + 5-Methyl-3-oxo-4-hexenoyl-CoA ⇌ H+ + Acetyl-CoA + Dimethylacryloyl-CoA  (cytosol)
   Genes: TRUNC_070__k141_18579_16 or TRUNC_070__k141_56029_11

30. (S)-3-Hydroxybutanoyl-CoA hydro-lyase, EC 4.2.1.150
   (S)-3-Hydroxybutyryl-CoA ⇌ H2O + Crotonyl-CoA  (cytosol)

31. (3R)-3-Hydroxybutanoyl-CoA hydro-lyase, EC 4.2.1.150
   (R)-3-Hydroxybutanoyl-CoA ⇌ H2O + Crotonyl-CoA  (cytosol)

32. rxn03874, EC 4.2.1.150
   H+ + H2O + Crotonyl-CoA ⇌ 3-Hydroxybutanoyl-CoA  (cytosol)

33. 3alpha,7alpha,24-trihydroxy-5beta-cholestanoyl-CoA:NAD+ oxidoreductase, EC 1.1.1.35
   NAD + 3alpha,7alpha,24-Trihydroxy-5beta-cholestanoyl-CoA ⇌ H+ + NADH + 3alpha,7alpha-Dihydroxy-5beta-24-oxocholestanoyl-CoA  (cytosol)
   Genes: TRUNC_070__k141_18579_15

34. acetyl-CoA C-acyltransferase, putative / 3-ketoacyl-CoA thiolase, putative, EC 2.3.1.16, 2.3.1.9
   CoA + 3alpha,7alpha-Dihydroxy-5beta-24-oxocholestanoyl-CoA → Propionyl-CoA + Chenodeoxyglycocholoyl-CoA  (cytosol)
   Genes: TRUNC_070__k141_18579_16 or TRUNC_070__k141_56029_11

35. 3alpha,7alpha,12alpha,24-tetrahydroxy-5beta-cholestanoyl-CoA:NAD+ oxidoreductase, EC 1.1.1.35
   NAD + 3alpha,7alpha,12alpha,24-Tetrahydroxy-5beta-cholestanoyl-CoA ⇌ H+ + NADH + 3alpha,7alpha,12alpha-Trihydroxy-5beta-24-oxocholestanoyl-CoA  (cytosol)
   Genes: TRUNC_070__k141_18579_15

36. 3alpha,7alpha,12alpha,24-tetrahydroxy-5beta-cholestanoyl-CoA:NAD+ oxidoreductase, EC 1.1.1.35
   NAD + (24R,25R)-3alpha,7alpha,12alpha,24-Tetrahydroxy-5beta-cholestan-26- oyl-CoA ⇌ H+ + NADH + 3alpha,7alpha,12alpha-Trihydroxy-5beta-24-oxocholestanoyl-CoA  (cytosol)
   Genes: TRUNC_070__k141_18579_15

37. (3S)-3-Hydroxyacyl-CoA:NAD+ oxidoreductase, EC 1.1.1.35
   NAD + (Hydroxymethylphenyl)succinyl-CoA ⇌ H+ + NADH + Benzoylsuccinyl-CoA  (cytosol)
   Genes: TRUNC_070__k141_18579_15

38. (S)-3-hydroxyacyl-CoA:NAD+ oxidoreductase, EC 1.1.1.35
   H+ + NADH + 3-Oxoadipyl-CoA → NAD + (3S)-3-Hydroxyadipyl-CoA  (cytosol)
   Genes: TRUNC_070__k141_18579_15

39. 3-hydroxy-5-methylhex-4-enoyl-CoA:NAD+ oxidoreductase, EC 1.1.1.35
   NAD + 3-Hydroxy-5-methylhex-4-enoyl-CoA ⇌ H+ + NADH + 5-Methyl-3-oxo-4-hexenoyl-CoA  (cytosol)
   Genes: TRUNC_070__k141_18579_15

40. 3-hydroxyacyl-CoA dehydrogenase (3-oxooctadecanoyl-CoA), EC 1.1.1.35
   NAD + (S)-3-Hydroxyoctadecanoyl-CoA → H+ + NADH + 3-Oxostearoyl-CoA  (cytosol)
   Genes: TRUNC_070__k141_18579_15

41. 3-ketoacyl-CoA thiolase, EC 2.3.1.16, 2.3.1.9
   CoA + 3-Oxostearoyl-CoA → H+ + Acetyl-CoA + Palmitoyl-CoA  (cytosol)
   Genes: TRUNC_070__k141_18579_16 or TRUNC_070__k141_56029_11

42. 3-Hydroxy-2-methylpropanoate:NAD+ oxidoreductase, EC 1.1.1.35
   NAD + (2R)-3-hydroxy-2-methylpropanoate ⇌ H+ + NADH + (2S)-2-methyl-3-oxopropanoate  (cytosol)
   Genes: TRUNC_070__k141_18579_15

Subsystem: glutaryl-CoA degradation